One subsystem of Model Exported from COBRA Toolbox (emilpaulitz/PCM), a genome-scale metabolic model of an organism or community that the file does not name: 9 reactions and 4 genes.

- 5-Enolpyruvyl-shikimate-3-phosphate → Orthophosphate + Chorismate in the chloroplast. 5-O-(1-Carboxyvinyl)-3-phosphoshikimate phosphate-lyase (chorismate-forming) (EC 4.2.3.5), encoded by ATShahdara_1G44750.
- Nicotinamide adenine dinucleotide phosphate - reduced + H+, proton + 3-Dehydroshikimate → Nicotinamide adenine dinucleotide phosphate + Shikimate in the chloroplast. shikimate:NADP+ 3-oxidoreductase (EC 1.1.1.25, 1.1.1.282), encoded by ATShahdara_3G15580.
- Adenosine 5-triphosphate + Shikimate → Adenosine 5-diphosphate + H+, proton + Shikimate 3-phosphate in the chloroplast. SA kinase (EC 2.7.1.71), no gene assigned.
- Phosphoenolpyruvate + Shikimate 3-phosphate → Orthophosphate + 5-Enolpyruvyl-shikimate-3-phosphate in the chloroplast. phosphoenolpyruvate:3-phosphoshikimate 5-O-(1-carboxyvinyl)-transferase (EC 2.5.1.19), encoded by ATShahdara_1G44760.
- Orthophosphate + 5-Enolpyruvyl-shikimate-3-phosphate → Phosphoenolpyruvate + Shikimate 3-phosphate in the chloroplast. phosphoenolpyruvate:3-phosphoshikimate 5-O-(1-carboxyvinyl)-transferase (reversible) (EC 2.5.1.19), encoded by ATShahdara_1G44760.
- Phosphoenolpyruvate + Shikimate 3-phosphate → Orthophosphate + 5-Enolpyruvyl-shikimate-3-phosphate in the chloroplast. phosphoenolpyruvate:3-phosphoshikimate 5-O-(1-carboxyvinyl)-transferase (EC 2.5.1.19), encoded by ATShahdara_2G43290.
- Orthophosphate + 5-Enolpyruvyl-shikimate-3-phosphate → Phosphoenolpyruvate + Shikimate 3-phosphate in the chloroplast. phosphoenolpyruvate:3-phosphoshikimate 5-O-(1-carboxyvinyl)-transferase (reversible) (EC 2.5.1.19), encoded by ATShahdara_2G43290.
- 3-Dehydroquinate → H2O, water + 3-Dehydroshikimate in the chloroplast. 3-dehydroquinate hydro-lyase (EC 4.2.1.10), encoded by ATShahdara_3G15580.
- H2O, water + 3-Dehydroshikimate → 3-Dehydroquinate in the chloroplast. 3-dehydroquinate hydro-lyase (reversible) (EC 4.2.1.10), encoded by ATShahdara_3G15580.

Genes: ATShahdara_1G44750, ATShahdara_3G15580, ATShahdara_1G44760, ATShahdara_2G43290

Subsystem: MetaCyc:chorismate biosynthesis from 3-dehydroquinate